Methane metabolism - Clostridium sp. BNL1100
KEGG pathway clb00680
Organism: Clostridium sp. BNL1100 (Prokaryotes > Bacteria > Clostridia > Clostridium)
Projected from a reference pathway through KEGG orthologs, so not all of it need apply to this organism.
Class: Metabolism > Energy metabolism

Methane is metabolized principally by methanotrophs and methanogens in the global carbon cycle. Methanotrophs consume methane as the only source of carbon, while methanogens produce methane as a metabolic byproduct. Methylotrophs, which are microorganisms that can obtain energy for growth by oxidizing one-carbon compounds, such as methanol and methane, are situated between methanotrophs and methanogens. Methanogens can obtain energy for growth by converting a limited number of substrates to methane under anaerobic conditions. Three types of methanogenic pathways are known: CO2 to methane, methanol to methane, and acetate to methane. Methanogens use 2-mercaptoethanesulfonate (CoM; coenzyme M) as the terminal methyl carrier in methanogenesis and have four enzymes for CoM biosynthesis. Coenzyme B-Coenzyme M heterodisulfide reductase (Hdr), requiring for the final reaction steps of methanogenic pathway, is divided into two types: cytoplasmic HdrABC in most methanogens and membrane-bound HdrED in Methanosarcina species. In methanotrophs and methyltrophs methane is oxidized to form formaldehyde, which is at the diverging point for further oxidation to CO2 for energy source and assimilation for biosynthesis. There are three pathways that convert formaldehyde to C2 or C3 compounds: serine pathway, ribulose monophosphate pathway, and xylulose monophosphate pathway. The first two pathways are found in prokaryotes and the third is found in yeast. As a special case of methylotrophs, various amines can be used as carbon sources in trimethylamine metabolism.

Serine biosynthesis, glycerate-3P => serine (module M00020, partly present)
(1) 3-Phospho-D-glycerate => 3-Phosphonooxypyruvate. 3-Phospho-D-glycerate + NAD+ <=> 3-Phosphonooxypyruvate + NADH + H+ (R01513, EC 1.1.1.95). Catalysed by D-3-phosphoglycerate dehydrogenase / 2-oxoglutarate reductase: Clo1100_2865, Clo1100_3169.
(2) 3-Phosphonooxypyruvate => O-Phospho-L-serine. O-Phospho-L-serine + 2-Oxoglutarate <=> 3-Phosphonooxypyruvate + L-Glutamate (R04173, EC 2.6.1.52). Catalysed by phosphoserine aminotransferase: Clo1100_3170.
(3) O-Phospho-L-serine => L-Serine. Reaction R00582. No gene is listed for this step.

Formaldehyde assimilation, ribulose monophosphate pathway (module M00345, partly present)
(1) D-Ribulose 5-phosphate + Formaldehyde => D-arabino-Hex-3-ulose 6-phosphate. Reaction R05338. No gene is listed for this step.
(2) D-arabino-Hex-3-ulose 6-phosphate => D-Fructose 6-phosphate. Reaction R05339. No gene is listed for this step.
(3) D-Fructose 6-phosphate => D-Fructose 1,6-bisphosphate. ATP + D-Fructose 6-phosphate <=> ADP + D-Fructose 1,6-bisphosphate (R00756, EC 2.7.1.11). Catalysed by 6-phosphofructokinase 1: Clo1100_3148; ATP-dependent phosphofructokinase / diphosphate-dependent phosphofructokinase: Clo1100_2661.
(4) D-Fructose 1,6-bisphosphate <=> D-Glyceraldehyde 3-phosphate. D-Fructose 1,6-bisphosphate <=> Glycerone phosphate + D-Glyceraldehyde 3-phosphate (R01068, EC 4.1.2.13). Catalysed by fructose-bisphosphate aldolase, class II: Clo1100_2660.

Further reactions
  Glycine => L-Serine. 5,10-Methylenetetrahydrofolate + Glycine + H2O <=> Tetrahydrofolate + L-Serine (R00945, EC 2.1.2.1). Catalysed by glycine hydroxymethyltransferase: Clo1100_1993.
  Hydroxypyruvate => D-Glycerate. D-Glycerate + NAD+ <=> Hydroxypyruvate + NADH + H+ (R01388, EC 1.1.1.29). Catalysed by glycerate dehydrogenase: Clo1100_4029.
  2-Phospho-D-glycerate <=> Phosphoenolpyruvate. 2-Phospho-D-glycerate <=> Phosphoenolpyruvate + H2O (R00658, EC 4.2.1.11). Catalysed by enolase 1/2/3: Clo1100_2698.
  Acetate <=> Acetyl phosphate. ATP + Acetate <=> ADP + Acetyl phosphate (R00315, EC 2.7.2.1). Catalysed by acetate kinase: Clo1100_2541.
  Acetyl phosphate <=> Acetyl-CoA. Acetyl-CoA + Orthophosphate <=> CoA + Acetyl phosphate (R00230, EC 2.3.1.8). Catalysed by phosphate acetyltransferase: Clo1100_2542.
  Acetate <=> Acetyl-CoA. ATP + Acetate + CoA <=> AMP + Diphosphate + Acetyl-CoA (R00235, EC 6.2.1.1). Catalysed by acetyl-CoA synthetase: Clo1100_1244, Clo1100_1491.
  CO2 <=> CO. CO + H2O + 2 Oxidized ferredoxin <=> CO2 + 2 Reduced ferredoxin + 2 H+ (R07157, EC 1.2.7.4). Catalysed by anaerobic carbon-monoxide dehydrogenase iron sulfur subunit: Clo1100_0798; anaerobic carbon-monoxide dehydrogenase catalytic subunit: Clo1100_1430, Clo1100_3687.
  L-Serine => 5,10-Methylenetetrahydromethanopterin. L-Serine + 5,6,7,8-Tetrahydromethanopterin <=> 5,10-Methylenetetrahydromethanopterin + Glycine + H2O (R09099, EC 2.1.2.1). Catalysed by glycine hydroxymethyltransferase: Clo1100_1993.
  2-Phospho-D-glycerate <=> 3-Phospho-D-glycerate (R01518, EC 5.4.2.12). Catalysed by 2,3-bisphosphoglycerate-independent phosphoglycerate mutase: Clo1100_0180, Clo1100_2703; 2,3-bisphosphoglycerate-independent phosphoglycerate mutase: Clo1100_2545.
  Acetyl-CoA => Pyruvate. 2 Reduced ferredoxin + Acetyl-CoA + CO2 + 2 H+ <=> 2 Oxidized ferredoxin + Pyruvate + CoA (R01196, EC 1.2.7.1). Catalysed by pyruvate ferredoxin oxidoreductase alpha subunit: Clo1100_4034; pyruvate ferredoxin oxidoreductase beta subunit: Clo1100_4033; pyruvate ferredoxin oxidoreductase delta subunit: Clo1100_4035; pyruvate ferredoxin oxidoreductase gamma subunit: Clo1100_4036.
  S-(Hydroxymethyl)glutathione => S-Formylglutathione. S-(Hydroxymethyl)glutathione + NAD+ <=> S-Formylglutathione + NADH + H+ (R06983, EC 1.1.1.284). Catalysed by S-(hydroxymethyl)glutathione dehydrogenase / alcohol dehydrogenase: Clo1100_2971.

Compounds on the reference map, across all species
CO2; Pyruvate; Acetyl-CoA; Acetate; Oxaloacetate; Glycine; Glyoxylate; Formate; L-Serine; Formaldehyde; Phosphoenolpyruvate; L-Tyrosine; D-Fructose 6-phosphate; Tetrahydrofolate; Glycerone phosphate; D-Glyceraldehyde 3-phosphate; Methanol; 5,10-Methylenetetrahydrofolate; (S)-Malate; Hydroxypyruvate; Glycerone; 3-Phospho-D-glycerate; D-Ribulose 5-phosphate; Methylamine; Acetyl phosphate; D-Xylulose 5-phosphate; CO; D-Glycerate; 2-Oxoadipate; D-Fructose 1,6-bisphosphate; Tyramine; Dimethylamine; Trimethylamine; Sulfoacetaldehyde; 2-Phospho-D-glycerate; Methanofuran; Coenzyme F420; Formylmethanofuran; O-Phospho-L-serine; S-Formylglutathione; N-Methyl-L-glutamate; Reduced coenzyme F420; Trimethylamine N-oxide; 5,6,7,8-Tetrahydromethanopterin; 5-Formyl-5,6,7,8-tetrahydromethanopterin; Methane; 3-Phosphonooxypyruvate; Coenzyme M; 2-(Methylthio)ethanesulfonate; 5,10-Methenyltetrahydromethanopterin; L-Malyl-CoA; 5,10-Methylenetetrahydromethanopterin; 5-Methyl-5,6,7,8-tetrahydromethanopterin; Coenzyme B; 5-Amino-6-(1-D-ribitylamino)uracil; Coenzyme M 7-mercaptoheptanoylthreonine-phosphate heterodisulfide; 3-Sulfopyruvate; D-arabino-Hex-3-ulose 6-phosphate; (2R)-O-Phospho-3-sulfolactate; (2R)-3-Sulfolactate; S-(Hydroxymethyl)glutathione; (R)-(Homo)2-citrate; 2-Oxopimelate; 2-Oxosuberate; 7-Oxoheptanoic acid; 7-Mercaptoheptanoic acid; 7-Mercaptoheptanoylthreonine; (-)-threo-Iso(homo)2-citrate; (R)-(Homo)3-citrate; (-)-threo-Iso(homo)3-citrate; 5-Methyl-H4SPT; Tetrahydrosarcinapterin; Coenzyme F420-3; Coenzyme F420-1; Coenzyme F420-0; 7,8-Didemethyl-8-hydroxy-5-deazariboflavin; (2S)-Lactyl-2-diphospho-5'-guanosine; (2S)-2-Phospholactate; cis-(Homo)2-aconitate; cis-(Homo)3-aconitate; gamma-Glutamyltyramine; (5-Formylfuran-3-yl)methyl phosphate; [5-(Aminomethyl)furan-3-yl]methyl phosphate; [5-(Aminomethyl)furan-3-yl]methyl diphosphate; (4-{4-[2-(gamma-L-Glutamylamino)ethyl]phenoxymethyl}furan-2-yl)methanamine; 5-Amino-5-(4-hydroxybenzyl)-6-(D-ribitylimino)-5,6-dihydrouracil; Dehydro coenzyme F420-0; Enolpyruvoyl-2-diphospho-5'-guanosine

Related pathways
  Glycolysis / Gluconeogenesis; Pentose phosphate pathway; Glycine, serine and threonine metabolism; Lysine biosynthesis; Glyoxylate and dicarboxylate metabolism; Other carbon fixation pathways; Riboflavin metabolism; Folate biosynthesis; Nitrogen metabolism; Sulfur metabolism
